Pathway: Carbon metabolism - Huiozyma naganishii
KEGG pathway kng01200
Organism: Huiozyma naganishii (Eukaryotes > Fungi > Ascomycetes > Saccharomycetes)
Derived from the reference map by orthology, which does not show that the pathway is active here.
Class: Pathway map

Carbon metabolism is the most basic aspect of life. This map presents an overall view of central carbon metabolism, where the number of carbons is shown for each compound denoted by a circle, excluding a cofactor (CoA, CoM, THF, or THMPT) that is replaced by an asterisk. The map contains carbon utilization pathways of glycolysis (map00010), pentose phosphate pathway (map00030), and citrate cycle (map00020), and six known carbon fixation pathways (map00710 and map00720) as well as some pathways of methane metabolism (map00680). The six carbon fixation pathways are: (1) reductive pentose phosphate cycle (Calvin cycle) in plants and cyanobacteria that perform oxygenic photosynthesis, (2) reductive citrate cycle in photosynthetic green sulfur bacteria and some chemolithoautotrophs, (3) 3-hydroxypropionate bi-cycle in photosynthetic green nonsulfur bacteria, two variants of 4-hydroxybutyrate pathways in Crenarchaeota called (4) hydroxypropionate-hydroxybutyrate cycle and (5) dicarboxylate-hydroxybutyrate cycle, and (6) reductive acetyl-CoA pathway in methanogenic bacteria.

Pentose phosphate pathway (Pentose phosphate cycle) (module M00004, complete in this genome)
1) beta-D-Glucose 6-phosphate => D-Glucono-1,5-lactone 6-phosphate. beta-D-Glucose 6-phosphate + NADP+ <=> D-Glucono-1,5-lactone 6-phosphate + NADPH + H+ (R02736, EC 1.1.1.363, 1.1.1.49). Catalysed by glucose-6-phosphate 1-dehydrogenase: KNAG0E02950 (KNAG_0E02950), KNAG0F00740 (KNAG_0F00740). Alternatively: beta-D-Glucose 6-phosphate + NAD+ <=> D-Glucono-1,5-lactone 6-phosphate + NADH + H+ (R10907, EC 1.1.1.363). Catalysed by glucose-6-phosphate 1-dehydrogenase: KNAG0E02950, KNAG0F00740.
2) D-Glucono-1,5-lactone 6-phosphate => 6-Phospho-D-gluconate. D-Glucono-1,5-lactone 6-phosphate + H2O <=> 6-Phospho-D-gluconate (R02035, EC 3.1.1.31). Catalysed by 6-phosphogluconolactonase: KNAG0D00350 (KNAG_0D00350), KNAG0E00640 (KNAG_0E00640), KNAG0K00490 (KNAG_0K00490).
3) 6-Phospho-D-gluconate => D-Ribulose 5-phosphate. 6-Phospho-D-gluconate + NADP+ <=> D-Ribulose 5-phosphate + CO2 + NADPH + H+ (R01528, EC 1.1.1.44). Catalysed by 6-phosphogluconate dehydrogenase: KNAG0K00390 (KNAG_0K00390). Alternatively: 6-Phospho-D-gluconate + NAD+ <=> D-Ribulose 5-phosphate + CO2 + NADH + H+ (R10221, EC 1.1.1.343). Catalysed by 6-phosphogluconate dehydrogenase: KNAG0K00390.
4) D-Ribulose 5-phosphate <=> D-Xylulose 5-phosphate (R01529, EC 5.1.3.1). Catalysed by ribulose-phosphate 3-epimerase: KNAG0J02580 (KNAG_0J02580).
5) From the product of step 3: D-Ribulose 5-phosphate <=> D-Ribose 5-phosphate. D-Ribose 5-phosphate <=> D-Ribulose 5-phosphate (R01056, EC 5.3.1.6). Catalysed by ribose 5-phosphate isomerase A: KNAG0H03310 (KNAG_0H03310).
6) D-Ribose 5-phosphate + D-Xylulose 5-phosphate <=> Sedoheptulose 7-phosphate + D-Glyceraldehyde 3-phosphate. Sedoheptulose 7-phosphate + D-Glyceraldehyde 3-phosphate <=> D-Ribose 5-phosphate + D-Xylulose 5-phosphate (R01641, EC 2.2.1.1). Catalysed by transketolase: KNAG0A07310 (KNAG_0A07310), KNAG0B01420 (KNAG_0B01420).
7) Sedoheptulose 7-phosphate + D-Glyceraldehyde 3-phosphate <=> D-Erythrose 4-phosphate + D-Fructose 6-phosphate (R08575, EC 2.2.1.2). Catalysed by transaldolase: KNAG0B05780 (KNAG_0B05780), KNAG0D04010 (KNAG_0D04010).
8) D-Erythrose 4-phosphate + D-Xylulose 5-phosphate <=> D-Fructose 6-phosphate + D-Glyceraldehyde 3-phosphate. D-Fructose 6-phosphate + D-Glyceraldehyde 3-phosphate <=> D-Erythrose 4-phosphate + D-Xylulose 5-phosphate (R01067, EC 2.2.1.1). Catalysed by transketolase: KNAG0A07310, KNAG0B01420.
9) D-Fructose 6-phosphate <=> alpha-D-Glucose 6-phosphate. alpha-D-Glucose 6-phosphate <=> D-Fructose 6-phosphate (R13199, EC 5.3.1.9). Catalysed by glucose-6-phosphate isomerase: KNAG0A03680 (KNAG_0A03680).
10) alpha-D-Glucose 6-phosphate <=> beta-D-Glucose 6-phosphate (R02739, EC 5.3.1.9). Catalysed by glucose-6-phosphate isomerase: KNAG0A03680.

Glycolysis (Embden-Meyerhof pathway), glucose => pyruvate (module M00001, complete in this genome)
1) alpha-D-Glucose => alpha-D-Glucose 6-phosphate. ATP + alpha-D-Glucose <=> ADP + alpha-D-Glucose 6-phosphate (R01786, EC 2.7.1.1). Catalysed by hexokinase: KNAG0B06640 (KNAG_0B06640), KNAG0C00400 (KNAG_0C00400), KNAG0D03030 (KNAG_0D03030), KNAG0F00230 (KNAG_0F00230), KNAG0I00140 (KNAG_0I00140).
2) alpha-D-Glucose 6-phosphate <=> D-Fructose 6-phosphate. Reaction R13199 (KNAG0A03680), as in step 9 of module M00004.
3) D-Fructose 6-phosphate => D-Fructose 1,6-bisphosphate. ATP + D-Fructose 6-phosphate <=> ADP + D-Fructose 1,6-bisphosphate (R00756, EC 2.7.1.11). Catalysed by 6-phosphofructokinase 1: KNAG0D00570 (KNAG_0D00570), KNAG0I02440 (KNAG_0I02440), KNAG0K00580 (KNAG_0K00580).
4) D-Fructose 1,6-bisphosphate <=> Glycerone phosphate + D-Glyceraldehyde 3-phosphate (R01068, EC 4.1.2.13). Catalysed by fructose-bisphosphate aldolase, class II: KNAG0A07220 (KNAG_0A07220).
5) Glycerone phosphate <=> D-Glyceraldehyde 3-phosphate. D-Glyceraldehyde 3-phosphate <=> Glycerone phosphate (R01015, EC 5.3.1.1). Catalysed by triosephosphate isomerase (TIM): KNAG0H01090 (KNAG_0H01090).
6) D-Glyceraldehyde 3-phosphate <=> 3-Phospho-D-glyceroyl phosphate. D-Glyceraldehyde 3-phosphate + Orthophosphate + NAD+ <=> 3-Phospho-D-glyceroyl phosphate + NADH + H+ (R01061, EC 1.2.1.12). Catalysed by glyceraldehyde 3-phosphate dehydrogenase (phosphorylating): KNAG0F03780 (KNAG_0F03780), KNAG0G00880 (KNAG_0G00880), KNAG0M02060 (KNAG_0M02060).
7) 3-Phospho-D-glyceroyl phosphate <=> 3-Phospho-D-glycerate. ATP + 3-Phospho-D-glycerate <=> ADP + 3-Phospho-D-glyceroyl phosphate (R01512, EC 2.7.2.3). Catalysed by phosphoglycerate kinase: KNAG0H01820 (KNAG_0H01820), KNAG0I00520 (KNAG_0I00520).
8) 3-Phospho-D-glycerate <=> 2-Phospho-D-glycerate. 2-Phospho-D-glycerate <=> 3-Phospho-D-glycerate (R01518, EC 5.4.2.11). Catalysed by 2,3-bisphosphoglycerate-dependent phosphoglycerate mutase: KNAG0F02780 (KNAG_0F02780), KNAG0K01200 (KNAG_0K01200).
9) 2-Phospho-D-glycerate <=> Phosphoenolpyruvate. 2-Phospho-D-glycerate <=> Phosphoenolpyruvate + H2O (R00658, EC 4.2.1.11). Catalysed by enolase 1/2/3: KNAG0E00750 (KNAG_0E00750).
10) Phosphoenolpyruvate => Pyruvate. ATP + Pyruvate <=> ADP + Phosphoenolpyruvate (R00200, EC 2.7.1.40). Catalysed by pyruvate kinase: KNAG0D05000 (KNAG_0D05000), KNAG0E00400 (KNAG_0E00400).

Citrate cycle (TCA cycle, Krebs cycle) (module M00009, complete in this genome)
1) Acetyl-CoA + Oxaloacetate <=> Citrate. Citrate + CoA <=> Acetyl-CoA + H2O + Oxaloacetate (R00351, EC 2.3.3.1). Catalysed by citrate synthase: KNAG0D02450 (KNAG_0D02450), KNAG0I01100 (KNAG_0I01100).
2) Citrate => Isocitrate. Citrate <=> cis-Aconitate + H2O (R01325, EC 4.2.1.3). Catalysed by aconitate hydratase: KNAG0J02740 (KNAG_0J02740). Then: Isocitrate <=> cis-Aconitate + H2O (R01900, EC 4.2.1.3). Catalysed by aconitate hydratase: KNAG0J02740. Alternatively: Citrate <=> Isocitrate (R01324, EC 4.2.1.3). Catalysed by aconitate hydratase: KNAG0J02740.
3) Isocitrate => 2-Oxoglutarate. Isocitrate + NADP+ <=> Oxalosuccinate + NADPH + H+ (R01899, EC 1.1.1.42). Catalysed by isocitrate dehydrogenase: KNAG0D04410 (KNAG_0D04410), KNAG0H01670 (KNAG_0H01670), KNAG0I01320 (KNAG_0I01320). Then: Oxalosuccinate <=> 2-Oxoglutarate + CO2 (R00268, EC 1.1.1.42). Catalysed by isocitrate dehydrogenase: KNAG0D04410, KNAG0H01670, KNAG0I01320. Alternatively: Isocitrate + NADP+ <=> 2-Oxoglutarate + CO2 + NADPH + H+ (R00267, EC 1.1.1.42). Catalysed by isocitrate dehydrogenase: KNAG0D04410, KNAG0H01670, KNAG0I01320. Alternatively: Isocitrate + NAD+ <=> 2-Oxoglutarate + CO2 + NADH + H+ (R00709, EC 1.1.1.41). Catalysed by isocitrate dehydrogenase (NAD+): KNAG0A05280 (KNAG_0A05280), KNAG0B04070 (KNAG_0B04070).
4) 2-Oxoglutarate + Enzyme N6-(lipoyl)lysine => [Dihydrolipoyllysine-residue succinyltransferase] S-succinyldihydrolipoyllysine. 2-Oxoglutarate + Thiamin diphosphate <=> 3-Carboxy-1-hydroxypropyl-ThPP + CO2 (R00621, EC 1.2.4.2). Catalysed by 2-oxoglutarate dehydrogenase E1 component: KNAG0E01790 (KNAG_0E01790). Then: 3-Carboxy-1-hydroxypropyl-ThPP + Enzyme N6-(lipoyl)lysine <=> [Dihydrolipoyllysine-residue succinyltransferase] S-succinyldihydrolipoyllysine + Thiamin diphosphate (R03316, EC 1.2.4.2). Catalysed by 2-oxoglutarate dehydrogenase E1 component: KNAG0E01790. Alternatively: 2-Oxoglutarate + Enzyme N6-(lipoyl)lysine <=> [Dihydrolipoyllysine-residue succinyltransferase] S-succinyldihydrolipoyllysine + CO2 (R01700, EC 1.2.4.2). Catalysed by 2-oxoglutarate dehydrogenase E1 component: KNAG0E01790.
5) [Dihydrolipoyllysine-residue succinyltransferase] S-succinyldihydrolipoyllysine => Succinyl-CoA + Enzyme N6-(dihydrolipoyl)lysine. Succinyl-CoA + Enzyme N6-(dihydrolipoyl)lysine <=> CoA + [Dihydrolipoyllysine-residue succinyltransferase] S-succinyldihydrolipoyllysine (R02570, EC 2.3.1.61). Catalysed by 2-oxoglutarate dehydrogenase E2 component (dihydrolipoamide succinyltransferase): KNAG0A05140 (KNAG_0A05140).
6) Enzyme N6-(dihydrolipoyl)lysine => Enzyme N6-(lipoyl)lysine. Enzyme N6-(dihydrolipoyl)lysine + NAD+ <=> Enzyme N6-(lipoyl)lysine + NADH + H+ (R07618, EC 1.8.1.4). Catalysed by dihydrolipoyl dehydrogenase: KNAG0L00360 (KNAG_0L00360).
7) Succinyl-CoA <=> Succinate. GTP + Succinate + CoA <=> GDP + Orthophosphate + Succinyl-CoA (R00432, EC 6.2.1.4). Catalysed by succinyl-CoA synthetase alpha subunit: KNAG0B04010 (KNAG_0B04010); succinyl-CoA synthetase beta subunit: KNAG0K00520 (KNAG_0K00520). Alternatively: ITP + Succinate + CoA <=> IDP + Orthophosphate + Succinyl-CoA (R00727, EC 6.2.1.4). Catalysed by succinyl-CoA synthetase alpha subunit: KNAG0B04010; succinyl-CoA synthetase beta subunit: KNAG0K00520.
8) Succinate <=> Fumarate. Quinone + Succinate <=> Hydroquinone + Fumarate (R02164, EC 1.3.5.1). Catalysed by succinate dehydrogenase (ubiquinone) flavoprotein subunit: KNAG0H02260 (KNAG_0H02260); succinate dehydrogenase (ubiquinone) iron-sulfur subunit: KNAG0E01080 (KNAG_0E01080); succinate dehydrogenase (ubiquinone) cytochrome b560 subunit: KNAG0A06120 (KNAG_0A06120), KNAG0E02290 (KNAG_0E02290); succinate dehydrogenase (ubiquinone) membrane anchor subunit: KNAG0A02750 (KNAG_0A02750), KNAG0A04800 (KNAG_0A04800).
9) Fumarate <=> (S)-Malate. (S)-Malate <=> Fumarate + H2O (R01082, EC 4.2.1.2). Catalysed by fumarate hydratase, class II: KNAG0E02750 (KNAG_0E02750).
10) (S)-Malate <=> Oxaloacetate. (S)-Malate + NAD+ <=> Oxaloacetate + NADH + H+ (R00342, EC 1.1.1.37). Catalysed by malate dehydrogenase: KNAG0A01340 (KNAG_0A01340), KNAG0A05930 (KNAG_0A05930), KNAG0H00310 (KNAG_0H00310).

Glyoxylate cycle (module M00012, complete in this genome)
1) Acetyl-CoA + Oxaloacetate <=> Citrate. Reaction R00351 (KNAG0D02450, KNAG0I01100), as in step 1 of module M00009.
2) Citrate => cis-Aconitate. Reaction R01325 (KNAG0J02740), as in step 2 of module M00009.
3) cis-Aconitate => Isocitrate. Reaction R01900 (KNAG0J02740), as in step 2 of module M00009.
4) Isocitrate => Glyoxylate. Isocitrate <=> Succinate + Glyoxylate (R00479, EC 4.1.3.1). Catalysed by isocitrate/methylisocitrate lyase: KNAG0D02360 (KNAG_0D02360), KNAG0L01540 (KNAG_0L01540).
5) Acetyl-CoA + Glyoxylate <=> (S)-Malate. (S)-Malate + CoA <=> Acetyl-CoA + H2O + Glyoxylate (R00472, EC 2.3.3.9). Catalysed by malate synthase: KNAG0D03110 (KNAG_0D03110), KNAG0I02100 (KNAG_0I02100).
6) (S)-Malate <=> Oxaloacetate. Reaction R00342 (KNAG0A01340, KNAG0A05930, KNAG0H00310), as in step 10 of module M00009.

Glycine cleavage system (module M00621, complete in this genome)
1) Glycine + Lipoylprotein <=> [Protein]-S8-aminomethyldihydrolipoyllysine + CO2 (R03425, EC 1.4.4.2). Catalysed by glycine cleavage system P protein (glycine dehydrogenase): KNAG0F01650 (KNAG_0F01650).
2) [Protein]-S8-aminomethyldihydrolipoyllysine + Tetrahydrofolate <=> Dihydrolipoylprotein + 5,10-Methylenetetrahydrofolate + Ammonia (R04125, EC 2.1.2.10). Catalysed by glycine cleavage system T protein (aminomethyltransferase): KNAG0H01390 (KNAG_0H01390).
3) Dihydrolipoylprotein => Lipoylprotein. Dihydrolipoylprotein + NAD+ <=> Lipoylprotein + NADH + H+ (R03815, EC 1.8.1.4). Catalysed by dihydrolipoyl dehydrogenase: KNAG0L00360.
4) From the substrate of step 2: Glycine + Tetrahydrofolate => Ammonia + 5,10-Methylenetetrahydrofolate. Glycine + Tetrahydrofolate + NAD+ <=> 5,10-Methylenetetrahydrofolate + Ammonia + CO2 + NADH + H+ (R01221, EC 1.4.1.27). Catalysed by glycine cleavage system P protein (glycine dehydrogenase): KNAG0F01650; dihydrolipoyl dehydrogenase: KNAG0L00360; glycine cleavage system T protein (aminomethyltransferase): KNAG0H01390; glycine cleavage system H protein: KNAG0D05050 (KNAG_0D05050).

Serine biosynthesis, glycerate-3P => serine (module M00020, complete in this genome)
1) 3-Phospho-D-glycerate => 3-Phosphonooxypyruvate. 3-Phospho-D-glycerate + NAD+ <=> 3-Phosphonooxypyruvate + NADH + H+ (R01513, EC 1.1.1.95). Catalysed by D-3-phosphoglycerate dehydrogenase / 2-oxoglutarate reductase: KNAG0C04190 (KNAG_0C04190), KNAG0L01750 (KNAG_0L01750).
2) 3-Phosphonooxypyruvate => O-Phospho-L-serine. O-Phospho-L-serine + 2-Oxoglutarate <=> 3-Phosphonooxypyruvate + L-Glutamate (R04173, EC 2.6.1.52). Catalysed by phosphoserine aminotransferase: KNAG0M00940 (KNAG_0M00940).
3) O-Phospho-L-serine => L-Serine. O-Phospho-L-serine + H2O <=> L-Serine + Orthophosphate (R00582, EC 3.1.3.3). Catalysed by phosphoserine phosphatase: KNAG0G00730 (KNAG_0G00730).

Reductive pentose phosphate cycle (Calvin cycle) (module M00165, partly present)
1) CO2 + D-Ribulose 1,5-bisphosphate => 3-Phospho-D-glycerate. Reaction R00024. No gene is listed for this step.
2) 3-Phospho-D-glycerate <=> 3-Phospho-D-glyceroyl phosphate. Reaction R01512 (KNAG0H01820, KNAG0I00520), as in step 7 of module M00001.
3) 3-Phospho-D-glyceroyl phosphate <=> D-Glyceraldehyde 3-phosphate. Reaction R01061 (KNAG0F03780, KNAG0G00880, KNAG0M02060), as in step 6 of module M00001.
4) D-Glyceraldehyde 3-phosphate <=> Glycerone phosphate. Reaction R01015 (KNAG0H01090), as in step 5 of module M00001.
5) D-Glyceraldehyde 3-phosphate + Glycerone phosphate <=> D-Fructose 1,6-bisphosphate. Reaction R01068 (KNAG0A07220), as in step 4 of module M00001.
6) D-Fructose 1,6-bisphosphate => D-Fructose 6-phosphate. D-Fructose 1,6-bisphosphate + H2O <=> D-Fructose 6-phosphate + Orthophosphate (R00762, EC 3.1.3.11). Catalysed by fructose-1,6-bisphosphatase I: KNAG0B05960 (KNAG_0B05960), KNAG0D04280 (KNAG_0D04280).
7) D-Fructose 6-phosphate + D-Glyceraldehyde 3-phosphate <=> D-Erythrose 4-phosphate + D-Xylulose 5-phosphate. Reaction R01067 (KNAG0A07310, KNAG0B01420), as in step 8 of module M00004.
8) D-Erythrose 4-phosphate + Glycerone phosphate => Sedoheptulose 1,7-bisphosphate. Sedoheptulose 1,7-bisphosphate <=> Glycerone phosphate + D-Erythrose 4-phosphate (R01829, EC 4.1.2.13). Catalysed by fructose-bisphosphate aldolase, class II: KNAG0A07220.
9) From the product of step 7: D-Erythrose 4-phosphate + D-Fructose 6-phosphate <=> Sedoheptulose 7-phosphate + D-Glyceraldehyde 3-phosphate. Reaction R08575 (KNAG0B05780, KNAG0D04010), as in step 7 of module M00004.
10) From the product of step 8: Sedoheptulose 1,7-bisphosphate => Sedoheptulose 7-phosphate. Reaction R01845. No gene is listed for this step.
11) Sedoheptulose 7-phosphate + D-Glyceraldehyde 3-phosphate <=> D-Ribose 5-phosphate + D-Xylulose 5-phosphate. Reaction R01641 (KNAG0A07310, KNAG0B01420), as in step 6 of module M00004.
12) D-Ribose 5-phosphate <=> D-Ribulose 5-phosphate. Reaction R01056 (KNAG0H03310), as in step 5 of module M00004.
13) From the product of step 11: D-Xylulose 5-phosphate <=> D-Ribulose 5-phosphate. Reaction R01529 (KNAG0J02580), as in step 4 of module M00004.
14) D-Ribulose 5-phosphate => D-Ribulose 1,5-bisphosphate. Reaction R01523. No gene is listed for this step.

Photorespiration (module M00532, partly present)
1) D-Ribulose 1,5-bisphosphate => 2-Phosphoglycolate + 3-Phospho-D-glycerate. Reaction R03140. No gene is listed for this step.
2) 2-Phosphoglycolate => Glycolate. Reaction R01334. No gene is listed for this step.
3) Glycolate + Oxygen => Glyoxylate + Hydrogen peroxide. Reaction R00475. No gene is listed for this step.
4) Hydrogen peroxide => Oxygen. 2 Hydrogen peroxide <=> Oxygen + 2 H2O (R00009, EC 1.11.1.6). Catalysed by catalase: KNAG0A04000 (KNAG_0A04000).
5) From the product of step 3: Glyoxylate + L-Glutamate => 2-Oxoglutarate + Glycine. Glycine + 2-Oxoglutarate <=> Glyoxylate + L-Glutamate (R00372, EC 2.6.1.44). Catalysed by alanine-glyoxylate transaminase / serine-glyoxylate transaminase / serine-pyruvate transaminase: KNAG0E03240 (KNAG_0E03240).
- Alternative to step 5: Glyoxylate => Glycine. L-Alanine + Glyoxylate <=> Pyruvate + Glycine (R00369, EC 2.6.1.44). Catalysed by alanine-glyoxylate transaminase / serine-glyoxylate transaminase / serine-pyruvate transaminase: KNAG0E03240.
6) Glycine => L-Serine. 5,10-Methylenetetrahydrofolate + Glycine + H2O <=> Tetrahydrofolate + L-Serine (R00945, EC 2.1.2.1). Catalysed by glycine hydroxymethyltransferase: KNAG0C01850 (KNAG_0C01850), KNAG0E03250 (KNAG_0E03250).
7) L-Serine + Glyoxylate <=> Hydroxypyruvate + Glycine (R00588, EC 2.6.1.45). Catalysed by alanine-glyoxylate transaminase / serine-glyoxylate transaminase / serine-pyruvate transaminase: KNAG0E03240.
8) Hydroxypyruvate => D-Glycerate. Reaction R01388 or R01392. No gene is listed for this step.
9) D-Glycerate => 3-Phospho-D-glycerate. ATP + D-Glycerate <=> ADP + 3-Phospho-D-glycerate (R01514, EC 2.7.1.31). Catalysed by D-glycerate 3-kinase: KNAG0G00760 (KNAG_0G00760).
10) From the product of step 7: Glycine => Ammonia. Reaction R01221 (KNAG0F01650, KNAG0L00360, KNAG0H01390, KNAG0D05050), as in step 4 of module M00621.

C4-dicarboxylic acid cycle, NAD - malic enzyme type (module M00171, partly present)
1) Phosphoenolpyruvate => Oxaloacetate. Reaction R00345. No gene is listed for this step.
2) Oxaloacetate <=> L-Aspartate. L-Aspartate + 2-Oxoglutarate <=> Oxaloacetate + L-Glutamate (R00355, EC 2.6.1.1). Catalysed by aspartate aminotransferase, cytoplasmic: KNAG0A06090 (KNAG_0A06090); aspartate aminotransferase, mitochondrial: KNAG0A06470 (KNAG_0A06470).
3) L-Aspartate <=> Oxaloacetate. Reaction R00355 (KNAG0A06090, KNAG0A06470), as in step 2 of module M00171.
4) Oxaloacetate <=> (S)-Malate. Reaction R00342 (KNAG0A01340, KNAG0A05930, KNAG0H00310), as in step 10 of module M00009.
5) (S)-Malate <=> Pyruvate. (S)-Malate + NAD+ <=> Pyruvate + CO2 + NADH + H+ (R00214, EC 1.1.1.38). Catalysed by malate dehydrogenase (oxaloacetate-decarboxylating): KNAG0A07030 (KNAG_0A07030).
6) Pyruvate <=> L-Alanine. L-Alanine + 2-Oxoglutarate <=> Pyruvate + L-Glutamate (R00258, EC 2.6.1.2). Catalysed by alanine transaminase: KNAG0G02040 (KNAG_0G02040), KNAG0M01210 (KNAG_0M01210).
7) L-Alanine <=> Pyruvate. Reaction R00258 (KNAG0G02040, KNAG0M01210), as in step 6 of module M00171.
8) Pyruvate => Phosphoenolpyruvate. Reaction R00206. No gene is listed for this step.

Malonate semialdehyde pathway, propanoyl-CoA => acetyl-CoA (module M00013, partly present)
1) Propanoyl-CoA => Propenoyl-CoA. Propanoyl-CoA + Oxygen <=> Propenoyl-CoA + Hydrogen peroxide (R12356, EC 1.3.3.6). Catalysed by acyl-CoA oxidase: KNAG0B00630 (KNAG_0B00630).
2) Propenoyl-CoA => 3-Hydroxypropionyl-CoA. 3-Hydroxypropionyl-CoA <=> Propenoyl-CoA + H2O (R03045, EC 4.2.1.-). Catalysed by multifunctional beta-oxidation protein: KNAG0A06960 (KNAG_0A06960).
3) 3-Hydroxypropionyl-CoA => 3-Hydroxypropanoate. 3-Hydroxypropanoate + CoA <=> 3-Hydroxypropionyl-CoA + H2O (R03158, EC 3.1.2.4). Catalysed by 3-hydroxyisobutyryl-CoA hydrolase: KNAG0H01230 (KNAG_0H01230).
4) 3-Hydroxypropanoate => 3-Oxopropanoate. Reaction R01608. No gene is listed for this step.
5) 3-Oxopropanoate => Acetyl-CoA. Reaction R00705 or R00706. No gene is listed for this step.

Further reactions
- Acetoacetyl-CoA <=> Acetyl-CoA. 2 Acetyl-CoA <=> CoA + Acetoacetyl-CoA (R00238, EC 2.3.1.9). Catalysed by acetyl-CoA C-acetyltransferase: KNAG0A02340 (KNAG_0A02340).
- Pyruvate => Oxaloacetate. ATP + Pyruvate + HCO3- <=> ADP + Orthophosphate + Oxaloacetate (R00344, EC 6.4.1.1). Catalysed by pyruvate carboxylase: KNAG0F02530 (KNAG_0F02530), KNAG0M00810 (KNAG_0M00810).
- Acetate => Acetyl-CoA. ATP + Acetate + CoA <=> AMP + Diphosphate + Acetyl-CoA (R00235, EC 6.2.1.1). Catalysed by acetyl-CoA synthetase: KNAG0A04920 (KNAG_0A04920), KNAG0E04170 (KNAG_0E04170).
- Glycerone => Glycerone phosphate. ATP + Glycerone <=> ADP + Glycerone phosphate (R01011, EC 2.7.1.29). Catalysed by triose/dihydroxyacetone kinase / FAD-AMP lyase (cyclizing): KNAG0E04050 (KNAG_0E04050).
- Oxaloacetate => Phosphoenolpyruvate. ATP + Oxaloacetate <=> ADP + Phosphoenolpyruvate + CO2 (R00341, EC 4.1.1.49). Catalysed by phosphoenolpyruvate carboxykinase (ATP): KNAG0C06640 (KNAG_0C06640).
- O-Acetyl-L-serine + Hydrogen sulfide => L-Cysteine. O-Acetyl-L-serine + Hydrogen sulfide <=> L-Cysteine + Acetate (R00897, EC 2.5.1.47). Catalysed by cysteine synthase: KNAG0D03570 (KNAG_0D03570); O-acetylhomoserine/O-acetylserine sulfhydrylase: KNAG0I02920 (KNAG_0I02920).
- D-Ribose 5-phosphate <=> 5-Phospho-alpha-D-ribose 1-diphosphate. ATP + D-Ribose 5-phosphate <=> AMP + 5-Phospho-alpha-D-ribose 1-diphosphate (R01049, EC 2.7.6.1). Catalysed by ribose-phosphate pyrophosphokinase: KNAG0A07070 (KNAG_0A07070), KNAG0C03570 (KNAG_0C03570), KNAG0C05650 (KNAG_0C05650), KNAG0D04490 (KNAG_0D04490), KNAG0K01160 (KNAG_0K01160).
- 2-Methylcitrate => (Z)-But-2-ene-1,2,3-tricarboxylate. 2-Methylcitrate <=> (Z)-But-2-ene-1,2,3-tricarboxylate + H2O (R04424, EC 4.2.1.79). Catalysed by 2-methylcitrate dehydratase: KNAG0D02470 (KNAG_0D02470).
- Pyruvate => Acetyl-CoA. Pyruvate + CoA + NAD+ <=> Acetyl-CoA + CO2 + NADH + H+ (R00209, EC 1.2.1.104). Catalysed by pyruvate dehydrogenase E1 component subunit alpha: KNAG0G01950 (KNAG_0G01950); pyruvate dehydrogenase E1 component subunit beta: KNAG0M00790 (KNAG_0M00790); dihydrolipoyl dehydrogenase: KNAG0L00360; pyruvate dehydrogenase E2 component (dihydrolipoyllysine-residue acetyltransferase): KNAG0M01950 (KNAG_0M01950).
- Butanoyl-CoA => Crotonoyl-CoA. Butanoyl-CoA + FAD <=> FADH2 + Crotonoyl-CoA (R01175, EC 1.3.3.6). Catalysed by acyl-CoA oxidase: KNAG0B00630.
- 2-Oxoglutarate => Succinyl-CoA. 2-Oxoglutarate + CoA + NAD+ <=> Succinyl-CoA + CO2 + NADH + H+ (R08549, EC 1.2.1.105). Catalysed by 2-oxoglutarate dehydrogenase E1 component: KNAG0E01790; dihydrolipoyl dehydrogenase: KNAG0L00360; 2-oxoglutarate dehydrogenase E2 component (dihydrolipoamide succinyltransferase): KNAG0A05140.
- alpha-D-Glucose 6-phosphate <=> beta-D-Fructose 6-phosphate (R02740, EC 5.3.1.9). Catalysed by glucose-6-phosphate isomerase: KNAG0A03680.
- L-Serine => Ammonia + Pyruvate. L-Serine <=> Pyruvate + Ammonia (R00220, EC 4.3.1.17, 4.3.1.19). Catalysed by threonine dehydratase: KNAG0C03690 (KNAG_0C03690); L-serine/L-threonine ammonia-lyase: KNAG0A01150 (KNAG_0A01150), KNAG0C00180 (KNAG_0C00180), KNAG0D05380 (KNAG_0D05380).
- D-Gluconic acid => 6-Phospho-D-gluconate. ATP + D-Gluconic acid <=> ADP + 6-Phospho-D-gluconate (R01737, EC 2.7.1.12). Catalysed by gluconokinase: KNAG0A04070 (KNAG_0A04070).
- Formaldehyde => Formate. S-Formylglutathione + H2O <=> Formate + Glutathione (R00527, EC 3.1.2.12). Catalysed by S-formylglutathione hydrolase: KNAG0B05290 (KNAG_0B05290).
- Formaldehyde => Formate. S-(Hydroxymethyl)glutathione + NAD+ <=> S-Formylglutathione + NADH + H+ (R06983, EC 1.1.1.284). Catalysed by S-(hydroxymethyl)glutathione dehydrogenase / alcohol dehydrogenase: KNAG0C03790 (KNAG_0C03790).

Modules complete in this genome
- Serine biosynthesis, glycerate-3P => serine (M00020)
- Citrate cycle, first carbon oxidation, oxaloacetate => 2-oxoglutarate (M00010)
- Citrate cycle, second carbon oxidation, 2-oxoglutarate => oxaloacetate (M00011)
- Glyoxylate cycle (M00012)
- Glycolysis, core module involving three-carbon compounds (M00002)
- Pentose phosphate pathway (Pentose phosphate cycle) (M00004)
- PRPP biosynthesis, ribose-5P => PRPP (M00005)
- Pentose phosphate pathway, oxidative phase, glucose-6P => ribulose-5P (M00006)
- Glycolysis (Embden-Meyerhof pathway), glucose => pyruvate (M00001)
- Pentose phosphate pathway, non-oxidative phase, fructose-6P => ribose-5P (M00007)
- Citrate cycle (TCA cycle, Krebs cycle) (M00009)
- Glycine cleavage system (M00621)
- Pyruvate oxidation, pyruvate => acetyl-CoA (M00307)
